pyruvate fermentation to ethanol I in an organism or community that the file does not name
Subsystem of C_comes_ATCC27758 (cumbof/muODE), a genome-scale metabolic model of an organism or community that the file does not name. It holds 22 reactions and 6 genes.

1. Acetyl-CoA:formate C-acetyltransferase (rxn00157_c0), EC 2.3.1.54
   Pyruvate + CoA → Acetyl-CoA + Formate  (cytosol)
   Genes: NZ_DS499539_1_34
   KEGG R00212; MetaNetX MNXR102514

2. acetaldehyde:NAD+ oxidoreductase (CoA-acetylating) (rxn00171_c0), EC 1.2.1.10
   NAD + CoA + Acetaldehyde ⇌ H+ + Acetyl-CoA + NADH  (cytosol)
   Genes: NZ_DS499526_1_25
   KEGG R00228; MetaNetX MNXR95210

3. Ethanol:NAD+ oxidoreductase (rxn00543_c0), EC 1.1.1.1
   NAD + Ethanol ⇌ H+ + NADH + Acetaldehyde  (cytosol)
   Genes: NZ_DS499513_1_26 or NZ_DS499526_1_25 or NZ_DS499541_1_49 or NZ_DS499546_1_15
   KEGG R00754; MetaNetX MNXR95725

4. Glycerol:NAD+ oxidoreductase (rxn00763_c0), EC 1.1.1.1
   NAD + Glycerol ⇌ H+ + NADH + D-Glyceraldehyde  (cytosol)
   Genes: NZ_DS499513_1_26 or NZ_DS499526_1_25 or NZ_DS499541_1_49 or NZ_DS499543_1_66 or NZ_DS499546_1_15
   KEGG R01036; MetaNetX MNXR95709

5. butanal:NAD+ oxidoreductase (CoA-acylating) (rxn00869_c0), EC 1.2.1.10
   NAD + CoA + Butanal ⇌ H+ + NADH + Butyryl-CoA  (cytosol)
   Genes: NZ_DS499526_1_25
   KEGG R01172; MetaNetX MNXR96320

6. Retinol:NAD+ oxidoreductase (rxn01530_c0), EC 1.1.1.1
   NAD + Retinol ⇌ H+ + NADH + Retinal  (cytosol)
   Genes: NZ_DS499513_1_26 or NZ_DS499526_1_25 or NZ_DS499541_1_49 or NZ_DS499546_1_15
   KEGG R02124; MetaNetX MNXR103439

7. (R)-Mevalonate:NAD+ oxidoreductase (rxn01608_c0), EC 1.1.1.1
   NADH + Mevaldate → NAD + Mevalonic acid  (cytosol)
   Genes: NZ_DS499513_1_26 or NZ_DS499526_1_25 or NZ_DS499541_1_49 or NZ_DS499546_1_15
   KEGG R02246; MetaNetX MNXR107403

8. Propane-1,3-diol:NAD+ 1-oxidoreductase (rxn01710_c0), EC 1.1.1.1
   H+ + NADH + Propanal ⇌ NAD + Optal  (cytosol)
   Genes: NZ_DS499513_1_26 or NZ_DS499526_1_25 or NZ_DS499541_1_49 or NZ_DS499546_1_15
   KEGG R02377; MetaNetX MNXR95727

9. Phenylethylalcohol:NAD+ oxidoreductase (rxn01902_c0), EC 1.1.1.1
   NAD + 2-phenylethanol ⇌ H+ + NADH + alpha-Tolualdehyde  (cytosol)
   Genes: NZ_DS499513_1_26 or NZ_DS499526_1_25 or NZ_DS499541_1_49 or NZ_DS499546_1_15
   KEGG R02611; MetaNetX MNXR95722

10. 4-Hydroxyphenylethanol:NAD+ oxidoreductase (rxn02996_c0), EC 1.1.1.1
   NAD + Tyrosol ⇌ H+ + NADH + 4-Hydroxyphenylacetaldehyde  (cytosol)
   Genes: NZ_DS499513_1_26 or NZ_DS499526_1_25 or NZ_DS499541_1_49 or NZ_DS499546_1_15
   KEGG R04304; MetaNetX MNXR108795

11. rxn03282 (rxn03282_c0), EC 1.1.1.1
   NAD + 5beta-Cholestane-3alpha,7alpha,26-triol ⇌ H+ + NADH + 3alpha,7alpha-Dihydroxy-5beta-cholestan-26-al  (cytosol)
   Genes: NZ_DS499513_1_26 or NZ_DS499526_1_25 or NZ_DS499541_1_49 or NZ_DS499546_1_15
   KEGG R04805; MetaNetX MNXR109129

12. 3,4-Dihydroxyphenylethyleneglycol:NAD+ oxidoreductase (rxn03333_c0), EC 1.1.1.1
   NAD + 3,4-Dihydroxyphenylethyleneglycol ⇌ H+ + NADH + 3,4-Dihydroxymandelaldehyde  (cytosol)
   Genes: NZ_DS499513_1_26 or NZ_DS499526_1_25 or NZ_DS499541_1_49 or NZ_DS499546_1_15
   KEGG R04880; MetaNetX MNXR94833

13. 3-Methylbutanol:NAD(P) oxidoreductase (rxn03955_c0), EC 1.1.1.1
   NAD + Isoamyl alcohol ⇌ H+ + NADH + 3-Methylbutanal  (cytosol)
   Genes: NZ_DS499513_1_26 or NZ_DS499526_1_25 or NZ_DS499541_1_49 or NZ_DS499546_1_15
   MetaNetX MNXR95720

14. 1-hydroxymethylnaphthalene:NAD+ oxidoreductase (rxn04726_c0), EC 1.1.1.1
   NAD + 1-Naphthalenemethanol ⇌ H+ + NADH + 1-Naphthaldehyde  (cytosol)
   Genes: NZ_DS499513_1_26 or NZ_DS499526_1_25 or NZ_DS499541_1_49 or NZ_DS499546_1_15
   KEGG R06917; MetaNetX MNXR110642

15. (2-naphthyl)methanol:NAD+ oxidoreductase (rxn04736_c0), EC 1.1.1.1
   NAD + (2-Naphthyl)methanol ⇌ H+ + NADH + 2-Naphthaldehyde  (cytosol)
   Genes: NZ_DS499513_1_26 or NZ_DS499526_1_25 or NZ_DS499541_1_49 or NZ_DS499546_1_15
   KEGG R06927; MetaNetX MNXR110652

16. propanoyl-CoA:formate C-propanoyltransferase (rxn04794_c0), EC 2.3.1.-, 2.3.1.54
   CoA + 2-Oxobutyrate → Formate + Propionyl-CoA  (cytosol)
   Genes: NZ_DS499539_1_34
   KEGG R06987; MetaNetX MNXR102135

17. Trichloroethanol:NAD+ oxidoreductase (rxn04908_c0), EC 1.1.1.1
   H+ + NADH + Chloral hydrate → H2O + NAD + Trichloroethanol  (cytosol)
   Genes: NZ_DS499513_1_26 or NZ_DS499526_1_25 or NZ_DS499541_1_49 or NZ_DS499546_1_15
   KEGG R07105; MetaNetX MNXR110813

18. alcophosphamide:NAD+ oxidoreductase (rxn11809_c0), EC 1.1.1.1
   H+ + NADH + Aldophosphamide ⇌ NAD + Alcophosphamide  (cytosol)
   Genes: NZ_DS499513_1_26 or NZ_DS499526_1_25 or NZ_DS499541_1_49 or NZ_DS499546_1_15
   KEGG R08281; MetaNetX MNXR111836

19. 2-phenyl-1,3-propanediol monocarbamate:NAD+ oxidoreductase (rxn11834_c0), EC 1.1.1.1
   NAD + 2-Phenyl-1,3-propanediol monocarbamate ⇌ H+ + NADH + 3-Carbamoyl-2-phenylpropionaldehyde  (cytosol)
   Genes: NZ_DS499513_1_26 or NZ_DS499526_1_25 or NZ_DS499541_1_49 or NZ_DS499546_1_15
   KEGG R08306; MetaNetX MNXR111858

20. 4-hydroxy-5-phenyltetrahydro-1,3-oxazin-2-one:NAD+ oxidoreductase (rxn11838_c0), EC 1.1.1.1
   NAD + 4-Hydroxy-5-phenyltetrahydro-1,3-oxazin-2-one ⇌ H+ + NADH + 5-Phenyl-1,3-oxazinane-2,4-dione  (cytosol)
   Genes: NZ_DS499513_1_26 or NZ_DS499526_1_25 or NZ_DS499541_1_49 or NZ_DS499546_1_15
   KEGG R08310; MetaNetX MNXR111862

21. trans-3-Chloro-2-propene-1-ol:NAD+ oxidoreductase (rxn14054_c0), EC 1.1.1.1
   NAD + trans-3-Chloro-2-propene-1-ol ⇌ H+ + NADH + 3-Chloroallyl aldehyde  (cytosol)
   Genes: NZ_DS499513_1_26 or NZ_DS499526_1_25 or NZ_DS499541_1_49 or NZ_DS499546_1_15
   KEGG R05233; MetaNetX MNXR109409

22. cis-3-Chloro-2-propene-1-ol:NAD+ oxidoreductase (rxn14089_c0), EC 1.1.1.1
   NAD + cis-3-Chloro-2-propene-1-ol ⇌ H+ + NADH + cis-3-Chloroallyl aldehyde  (cytosol)
   Genes: NZ_DS499513_1_26 or NZ_DS499526_1_25 or NZ_DS499541_1_49 or NZ_DS499546_1_15
   KEGG R05234; MetaNetX MNXR109410

Genes: NZ_DS499539_1_34, NZ_DS499526_1_25, NZ_DS499513_1_26, NZ_DS499541_1_49, NZ_DS499546_1_15, NZ_DS499543_1_66